SRR9220300.asm1 (Gibbons-Lab/2021_microbiome_course_data): ATP-driven transport
Organism: an organism or community that the file does not name
12 reactions and 14 genes.
The model file names no subsystems; reactions are grouped by the subsystem or pathway that their identifiers have in BiGG, VMH, KEGG or MetaCyc, so a group may be only a fragment of its pathway.

reaction | equation | compartment | EC | gene rule | PMID
ARGabc: L-arginine transport via ABC system | L-Arginine [extracellular space] + ATP [cytosol] + H2O [cytosol] → ADP [cytosol] + L-Arginine [cytosol] + H+ [cytosol] + Phosphate [cytosol] | several | 3.6.3.21 | k141_15_42 or k141_27_17 or k141_63_6 or (k141_27_17 and k141_63_7) or (k141_27_16 and k141_27_17 and k141_63_7) | -
ASNabc: L-asparagine transport via ABC system | L-Asparagine [extracellular space] + ATP [cytosol] + H2O [cytosol] → ADP [cytosol] + L-Asparagine [cytosol] + H+ [cytosol] + Phosphate [cytosol] | several | - | k141_15_42 or k141_27_17 or k141_63_6 | -
GLYabc: Glycine transport via ABC system | ATP [cytosol] + Glycine [extracellular space] + H2O [cytosol] → ADP [cytosol] + Glycine [cytosol] + H+ [cytosol] + Phosphate [cytosol] | several | - | k141_15_42 or k141_27_17 or k141_63_6 | -
LYSabc: L-lysine transport via ABC system | ATP [cytosol] + H2O [cytosol] + L-Lysine [extracellular space] → ADP [cytosol] + H+ [cytosol] + L-Lysine [cytosol] + Phosphate [cytosol] | several | 3.6.3.21 | k141_15_42 or k141_15_45 or k141_27_17 or k141_63_6 | -
NAabc | ATP [cytosol] + H2O [cytosol] + Sodium [extracellular space] → ADP [cytosol] + H+ [cytosol] + Sodium [cytosol] + Phosphate [cytosol] | several | - | k141_57_68 or k141_9_65 | -
NO3abc | ATP [cytosol] + H2O [cytosol] + Nitrate [extracellular space] → ADP [cytosol] + H+ [cytosol] + Nitrate [cytosol] + Phosphate [cytosol] | several | - | k141_15_69 | -
PHEabc | ATP [cytosol] + H2O [cytosol] + L-Phenylalanine [extracellular space] → ADP [cytosol] + H+ [cytosol] + L-Phenylalanine [cytosol] + Phosphate [cytosol] | several | - | k141_15_42 or k141_27_17 or k141_63_6 | -
RAFFabc: Raffinose transport via ABC system (import) | ATP [cytosol] + H2O [cytosol] + Raffinose [extracellular space] → ADP [cytosol] + H+ [cytosol] + Phosphate [cytosol] + Raffinose [cytosol] | several | - | k141_22_60 | -
SERabc: L-serine transport via ABC system | ATP [cytosol] + H2O [cytosol] + L-Serine [extracellular space] → ADP [cytosol] + H+ [cytosol] + Phosphate [cytosol] + L-Serine [cytosol] | several | - | k141_15_42 or k141_27_17 or k141_63_6 | -
THRabc: L-threonine transport via ABC system | ATP [cytosol] + H2O [cytosol] + L-Threonine [extracellular space] → ADP [cytosol] + H+ [cytosol] + Phosphate [cytosol] + L-Threonine [cytosol] | several | - | k141_15_42 or k141_27_17 or k141_63_6 or (k141_80_43 and k141_80_44 and k141_80_45 and k141_80_46) | -
TRPabc | ATP [cytosol] + H2O [cytosol] + L-Tryptophan [extracellular space] → ADP [cytosol] + H+ [cytosol] + Phosphate [cytosol] + L-Tryptophan [cytosol] | several | - | k141_15_42 or k141_27_17 or k141_63_6 | -
TYRabc | ATP [cytosol] + H2O [cytosol] + L-Tyrosine [extracellular space] → ADP [cytosol] + H+ [cytosol] + Phosphate [cytosol] + L-Tyrosine [cytosol] | several | - | k141_15_42 or k141_27_17 or k141_63_6 | -